AGORA2 Escherichia coli 99 1775: Squalene and cholesterol synthesis
Organism: Escherichia coli 99 1775
4 reactions and 7 genes.

reaction | equation | compartment | EC | gene rule | PMID
Diphosphomevalonate Decarboxylase, Cytosol | (R)-5-Diphosphomevalonate + ATP -> ADP + CO2 + Isopentenyl diphosphate + phosphate | cytosol | - | WP_000137640.1 | -
Isopentenyl-Diphosphate D-Isomerase | Isopentenyl diphosphate <-> Dimethylallyl diphosphate | cytosol | 5.3.3.2 | BB93_RS08500 or WP_001192814.1 | -
(2E,6E)-farnesyl-diphosphate diphosphate-lyase(alpha-farnesene-forming) | Farnesyl diphosphate <-> alpha-Farnesene + Diphosphate | cytosol | - | WP_001297933.1 or BB93_RS11230 | -
Mevalonate Kinase (ATP) Cytosol | ATP + (R)-mevalonate -> (R)-5-phosphonatomevalonate(3-) + ADP + H+ | cytosol | - | BB93_RS10965 or WP_001219315.1 | -